Organism: Escherichia coli K-12 MG1655
Source: ECMDB

Proteins
1-acyl-sn-glycerol-3-phosphate acyltransferase (plsC, b3018, P26647); Acyl carrier protein (acpP, b1094, P0A6A8); CDP-diacylglycerol--glycerol-3-phosphate 3-phosphatidyltransferase (pgsA, b1912, P0ABF8); CDP-diacylglycerol--serine O-phosphatidyltransferase (pssA, b2585, P23830); Cardiolipin synthase (cls, b1249, P0A6H8); Cardiolipin synthase C (clsC, b1046, P75919); Glycerol-3-phosphate acyltransferase (plsB, b4041, P0A7A7); Glycerol-3-phosphate dehydrogenase [NAD(P)+] (gpsA, b3608, P0A6S7); Phosphatidate cytidylyltransferase (cdsA, b0175, P0ABG1); Phosphatidylglycerophosphatase A (pgpA, b0418, P18200); Phosphatidylglycerophosphatase B (pgpB, b1278, P0A924); Phosphatidylserine decarboxylase proenzyme (psd, b4160, P0A8K1); Putative cardiolipin synthase ybhO (ybhO, b0789, P0AA84)

Metabolites
CDP-DG(19:1(9Z)/18:1(9Z)); CL(15:0cyclo/16:1(9Z)/18:1(9Z)/16:1(9Z)); Carbon dioxide; Coenzyme A; Cytidine monophosphate; Cytidine triphosphate; DG(19:1(9Z)/18:1(9Z)/0:0); Dihydroxyacetone phosphate; Ethanolamine; Glycerol; Glycerol 3-phosphate; Hydrogen ion; L-Serine; LPA(18:1(9Z)/0:0); NADP; NADPH; Octadecenoyl-CoA (N-C18:1CoA); PE(15:0/18:1(9Z)); PE(18:1(9Z)/15:0); PG(16:1(9Z)/16:1(9Z)); PGP(16:1(9Z)/16:1(9Z)); PGP(18:1(9Z)/18:1(9Z)); PS(15:0/19:iso); PS(19:iso/18:1(9Z)); Phosphate; Pyrophosphate; Stearoyl-CoA; Water

Reactions of these enzymes among the pathway's metabolites
1. Dihydroxyacetone phosphate + Hydrogen Ion + NADPH => NADP + Glycerol 3-phosphate; enzyme: Glycerol-3-phosphate dehydrogenase [NAD(P)+] (gpsA)
2. DG(19:1(9Z)/18:1(9Z)/0:0) + Hydrogen Ion + Cytidine triphosphate => Pyrophosphate + CDP-DG(19:1(9Z)/18:1(9Z)); enzyme: Phosphatidate cytidylyltransferase (cdsA)
3. CDP-DG(19:1(9Z)/18:1(9Z)) + Glycerol 3-phosphate => Hydrogen Ion + Cytidine monophosphate + PGP(18:1(9Z)/18:1(9Z)); enzyme: CDP-diacylglycerol--glycerol-3-phosphate 3-phosphatidyltransferase (pgsA)
4. Water + PGP(16:1(9Z)/16:1(9Z)) => Phosphate + PG(16:1(9Z)/16:1(9Z)); enzyme: Phosphatidylglycerophosphatase A (pgpA), Phosphatidylglycerophosphatase B (pgpB)

Pathway: phospholipid biosynthesis CL(15:0cyclo/16:1(9Z)/18:1(9Z)/16:1(9Z)) (PW001137)